One subsystem of Prochlorococcus MED4 (NWBRaVE/p-hm2-amgs-in-med4), a genome-scale metabolic model of Prochlorococcus marinus subsp. pastoris str. CCMP1986: 19 reactions and 13 genes.

1. GTP 7,8-8,9-dihydrolase
   H2O + GTP -> Formate + 7_8-Dihydroneopterin 3-triphosphate  (cytoplasm)
   Genes: COBRAProtein204

2. 2-Amino-4-hydroxy-6-(erythro-1,2,3-trihydroxypropyl) dihydropteridine triphosphate phosphohydrolase
   3 H2O + 7_8-Dihydroneopterin 3-triphosphate -> 3 Orthophosphate + 2-Amino-4-hydroxy-6-(D-erythro-1 2 3-trihydroxypropyl)-7 8-dihydropteridine  (cytoplasm)

3. 2-amino-4-hydroxy-6-(D-erythro-1,2,3-trihydroxypropyl)-7,8-dihydropteridine glycolaldehyde-lyase
   2-Amino-4-hydroxy-6-(D-erythro-1 2 3-trihydroxypropyl)-7 8-dihydropteridine -> Glycolaldehyde + 2-Amino-4-hydroxy-6-hydroxymethyl-7_8-dihydropteridine  (cytoplasm)
   Genes: COBRAProtein304 and COBRAProtein116 and COBRAProtein228

4. 2-amino-4-hydroxy-6-hydroxymethyl-7,8-dihydropteridine:4-aminobenzoate 2-amino-4-hydroxydihydropteridine-6-methenyltransferase
   4-Aminobenzoate + 2-Amino-4-hydroxy-6-hydroxymethyl-7_8-dihydropteridine -> H2O + Dihydropteroate  (cytoplasm)
   Genes: COBRAProtein304 and COBRAProtein116 and COBRAProtein228

5. 7,8-dihydropteroate:L-glutamate ligase
   ATP + L-Glutamate + Dihydropteroate -> ADP + Orthophosphate + Dihydrofolate  (cytoplasm)
   Genes: COBRAProtein439

6. ATP:2-amino-4-hydroxy-6-hydroxymethyl-7,8-dihydropteridine 6-pyrophosphotransferase
   ATP + 2-Amino-4-hydroxy-6-hydroxymethyl-7_8-dihydropteridine -> AMP + 2-Amino-7_8-dihydro-4-hydroxy-6-(diphosphooxymethyl)pteridine  (cytoplasm)
   Genes: COBRAProtein304 and COBRAProtein116 and COBRAProtein228

7. 2-amino-4-hydroxy-6-hydroxymethyl-7,8-dihydropteridine-diphosphate:4-aminobenzoate 2-amino-4-hydroxydihydropteridine-6-methenyltransferase
   4-Aminobenzoate + 2-Amino-7_8-dihydro-4-hydroxy-6-(diphosphooxymethyl)pteridine -> Diphosphate + Dihydropteroate  (cytoplasm)
   Genes: COBRAProtein304

8. 7,8-dihydroneopterin 3-triphosphate acetaldehyde-lyase
   H2O + 7_8-Dihydroneopterin 3-triphosphate -> Acetaldehyde + Triphosphate + 6-Carboxy-5 6 7 8-tetrahydropterin  (cytoplasm)
   Genes: COBRAProtein33 and COBRAProtein223

9. 6-carboxy-5,6,7,8-tetrahydropterin ammonia-lyase
   6-Carboxy-5 6 7 8-tetrahydropterin -> Ammonia + 7-Carboxy-7-carbaguanine  (cytoplasm)
   Genes: COBRAProtein555

10. 7-carboxy-7-carbaguanine:ammonia ligase (ADP-forming)
   ATP + Ammonia + 7-Carboxy-7-carbaguanine -> H2O + ADP + Orthophosphate + 7-Cyano-7-carbaguanine  (cytoplasm)
   Genes: COBRAProtein556

11. queuine:NADP+ oxidoreductase
   2 NADPH + 2 H+ + 7-Cyano-7-carbaguanine -> 2 NADP+ + 7-Aminomethyl-7-carbaguanine  (cytoplasm)
   Genes: COBRAProtein481

12. GTP 8,9-hydrolase
   H2O + GTP -> Formamidopyrimidine nucleoside triphosphate  (cytoplasm)
   Genes: COBRAProtein204

13. formamidopyrimidine nucleoside triphosphate amidohydrolase
   H2O + Formamidopyrimidine nucleoside triphosphate -> Formate + 2_5-Diaminopyrimidine nucleoside triphosphate  (cytoplasm)
   Genes: COBRAProtein204

14. 2,5-diaminopyrimidine nucleoside triphosphate mutase
   2_5-Diaminopyrimidine nucleoside triphosphate -> 2 5-Diamino-6-(5-triphosphoryl-3 4-trihydroxy-2-oxopentyl)-amino-4-oxopyrimidine  (cytoplasm)
   Genes: COBRAProtein204

15. 2-amino-4-hydroxy-6-(erythro-1,2,3-trihydroxypropyl) dihydropteridine triphosphate hydrolase
   2 5-Diamino-6-(5-triphosphoryl-3 4-trihydroxy-2-oxopentyl)-amino-4-oxopyrimidine -> H2O + 7_8-Dihydroneopterin 3-triphosphate  (cytoplasm)
   Genes: COBRAProtein204

16. chorismate:L-glutamine aminotransferase
   L-Glutamine + Chorismate -> L-Glutamate + 4-Amino-4-deoxychorismate  (cytoplasm)
   Genes: COBRAProtein72 and COBRAProtein557 and COBRAProtein558

17. 4-amino-4-deoxychorismate pyruvate-lyase
   4-Amino-4-deoxychorismate -> Pyruvate + 4-Aminobenzoate  (cytoplasm)
   Genes: COBRAProtein72 and COBRAProtein557 and COBRAProtein558

18. Tetrahydrofolate:L-glutamate gamma-ligase
   ATP + L-Glutamate + Tetrahydrofolate -> ADP + Orthophosphate + THF-L-glutamate  (cytoplasm)
   Genes: COBRAProtein439

19. tetrahydropteroyl-gamma-polyglutamate:L-glutamate gamma-ligase
   ATP + L-Glutamate + THF-L-glutamate -> ADP + Orthophosphate + THF-polyglutamate  (cytoplasm)
   Genes: COBRAProtein439

Subsystem: Folate biosynthesis